A KEGG organism pathway
Organism: Chlamydia psittaci VS225 (Prokaryotes > Bacteria > Chlamydiota > Chlamydia)
The steps and any description are KEGG's general ones. This genome's genes are matched to them by orthology.

## Genes
  recJ (B600_0216): single-stranded-DNA-specific exonuclease RecJ [K07462; EC 3.1.-.-]
  ssb (B600_0475): single-strand binding family protein [K03111]
  recF (B600_0519): DNA replication and repair RecF family protein [K03629]
  recO (B600_0183): DNA repair protein RecO [K03584]
  recR (B600_0562): recombination protein RecR [K06187]
  recA (B600_1137): protein RecA [K03553]
  ruvA (B600_0142): holliday junction DNA helicase RuvA [K03550]
  ruvB (B600_0471): holliday junction DNA helicase RuvB [K03551; EC 5.6.2.4]
  ruvC (B600_0141): crossover junction endodeoxyribonuclease RuvC [K01159; EC 3.1.21.10]
  B600_0010: uvrD/REP helicase family protein [K03582; EC 3.1.11.5]
  recC (B600_0011): exodeoxyribonuclease V gamma chain [K03583; EC 3.1.11.5]
  recD (B600_1147): exodeoxyribonuclease V, alpha subunit [K03581; EC 3.1.11.5]
  recD_1 (B600_0746): exodeoxyribonuclease V alpha chain [K03581; EC 3.1.11.5]
  dnaE (B600_0090): DNA polymerase III, alpha subunit [K02337; EC 2.7.7.7]
  dnaN (B600_0520): DNA polymerase III, beta subunit [K02338; EC 2.7.7.7]
  B600_0591: DNA polymerase III subunit gamma/tau [K02343; EC 2.7.7.7]
  dnaX (B600_0390): DNA polymerase III, subunits gamma and tau [K02343; EC 2.7.7.7]
  B600_0479: DNA polymerase III, delta subunit [K02340; EC 2.7.7.7]
  B600_0105: exonuclease, DNA polymerase III, epsilon subunit family domain protein [K02342; EC 2.7.7.7]
  B600_0447: exonuclease, DNA polymerase III, epsilon subunit family domain protein [K02342; EC 2.7.7.7]
  priA (B600_0958): primosomal protein N' [K04066; EC 5.6.2.4]

The pathway described above: Homologous recombination - Chlamydia psittaci VS225
KEGG pathway cpsv03440
Class: Genetic Information Processing > Replication and repair
